One subsystem of Gut microbiome atlas model msp_0273, a genome-scale metabolic model of [Clostridium] sp. CAG:510 (metagenomic species pangenome msp_0273): 4 reactions.
The model file names no subsystems; reactions are grouped by the subsystem or pathway that their identifiers have in BiGG, VMH, KEGG or MetaCyc, so a group may be only a fragment of its pathway.

1. Benzoyl phosphate phosphohydrolase, EC 3.6.1.7
   H2O + Benzoyl phosphate → Phosphate + 2 H+ + Benzoate  (cytosol)

2. 4-Nitrophenyl phosphate phosphohydrolase, EC 3.1.3.1, 3.1.3.2, 3.1.3.41
   H2O + 4-Nitrophenyl phosphate → Phosphate + H+ + PNP  (cytosol)

3. NADPH:p-benzoquinone oxidoreductase, EC 1.6.5.6, 1.6.5.2
   NADPH + H+ + Chinone → NADP + Quinol  (cytosol)

4. Acylamide aminohydrolase, EC 3.5.1.4
   H2O + Benzamide → NH3 + Benzoate  (cytosol)

Subsystem: Aminobenzoate degradation